One subsystem of modelPP_Glucoseoxidase (edkerk/pcSecYeastSpecies), a genome-scale metabolic model of Komagataella phaffii GS115: 6212 reactions and 186 genes (part 1 of 31).
The model file names no subsystems; reactions are grouped by the subsystem or pathway that their identifiers have in BiGG, VMH, KEGG or MetaCyc, so a group may be only a fragment of its pathway.

- ADP [cytoplasm] <-> ADP [nucleus]. ADP transport into nucleus, no gene assigned.
- (alpha-D-Mannosyl)4-beta-D-mannosyl-diacetylchitobiosyldiphosphodolichol [cytoplasm] <-> (alpha-D-Mannosyl)4-beta-D-mannosyl-diacetylchitobiosyldiphosphodolichol [endoplasmic reticulum]. (GlcNAc)2(Man)5(PP-Dol)1 Transport, ER, no gene assigned.
- sphingosine 1-phosphate [cytoplasm] <-> sphingosine 1-phosphate [endoplasmic reticulum]. Sphingosine transport, ER, no gene assigned.
- (Man)1 (Ser/Thr)1 [endoplasmic reticulum] <-> (Man)1 (Ser/Thr)1 [Golgi]. O-linked mannosyl transport, Golgi, no gene assigned.
- Chitin (monomer) [Golgi] <-> Chitin (monomer) [cytoplasm]. Chitin transport, Golgi, no gene assigned.
- Chitin (monomer) [extracellular] <-> Chitin (monomer) [cytoplasm]. chitin permease, no gene assigned.
- Mannan [cytoplasm] <-> Mannan [Golgi]. Mannan transport into Golgi, no gene assigned.
- Average acyl-CoA [cytoplasm] <-> Average acyl-CoA [mitochondrion]. Average fatty acyl-CoA transport into mitochondria, no gene assigned.
- Average fatty acid [cytoplasm] <-> Average fatty acid [mitochondrion]. Average fatty acid transport into mitochondria, no gene assigned.
- Cardiolipin, yeast-specific [mitochondrion] <-> Cardiolipin, yeast-specific [cytoplasm]. Cardiolipin transport to cytosol for phospholipid composition, no gene assigned.
- NADH [cytoplasm] <-> NADH [endoplasmic reticulum]. NADH transport into ER, no gene assigned.
- NAD+ [cytoplasm] <-> NAD+ [endoplasmic reticulum]. NAD transport into ER, no gene assigned.
- NADPH [cytoplasm] <-> NADPH [endoplasmic reticulum]. NADPH transport into ER, no gene assigned.
- NADP [cytoplasm] <-> NADP [endoplasmic reticulum]. NADP transport into ER, no gene assigned.
- D-glucosaminylphosphatidylinositol [cytoplasm] -> D-glucosaminylphosphatidylinositol [endoplasmic reticulum]. D-glucosaminylphosphatidylinositol flipping to ER, no gene assigned.
- 1,2-Diacylglycerol, yeast-specific [cytoplasm] <-> 1,2-Diacylglycerol, yeast-specific [endoplasmic reticulum]. Diacylglycerol transport into ER, no gene assigned.
- phosphatidylethanolamine, yeast-specific [cytoplasm] <-> phosphatidylethanolamine, yeast-specific [endoplasmic reticulum]. Phosphatidylethanolamine transport into ER, no gene assigned.
- Phosphatidate, yeast-specific [cytoplasm] <-> Phosphatidate, yeast-specific [endoplasmic reticulum]. Phosphatidate transport into ER, no gene assigned.
- Dolichol [cytoplasm] <-> Dolichol [endoplasmic reticulum]. Dolichol transport, ER, no gene assigned.
- 1-Phosphatidyl-1D-myo-inositol 4-phosphate [cytoplasm] <-> 1-Phosphatidyl-1D-myo-inositol 4-phosphate [nucleus]. 1-Phosphatidyl-1D-myo-inositol 4-phosphate nuclear transport, no gene assigned.
- H+ [extracellular] + D-Alanine [extracellular] <-> H+ [cytoplasm] + D-Alanine [cytoplasm]. D-alanine reversible transport via proton symport, no gene assigned.
- H+ [extracellular] + D-Phenylalanine [extracellular] <-> H+ [cytoplasm] + D-Phenylalanine [cytoplasm]. D-phenylalanine reversible transport via proton symport, no gene assigned.
- H+ [extracellular] + Fumarate [extracellular] <-> H+ [cytoplasm] + Fumarate [cytoplasm]. fumarate reversible transport via symport, no gene assigned.
- FADH2 [mitochondrion] + Fumarate [cytoplasm] -> FAD [mitochondrion] + Succinate [cytoplasm]. fumarate reductase, cytosolic/mitochondrial, encoded by PAS_chr3_0225.
- L-Malate [mitochondrion] + Succinate [cytoplasm] -> L-Malate [cytoplasm] + Succinate [mitochondrion]. malate/succinate mitochondrial shuttle, encoded by PAS_chr1-1_0401.
- H+ [extracellular] + L-Malate [extracellular] <-> H+ [cytoplasm] + L-Malate [cytoplasm]. L-malate reversible transport via proton symport, no gene assigned.
- 2-Oxoglutarate [cytoplasm] + L-Malate [peroxisome] <-> L-Malate [cytoplasm] + 2-Oxoglutarate [peroxisome]. alpha-ketoglutarate/malate transporter into peroxisomes, no gene assigned.
- L-Malate [cytoplasm] + Succinate [mitochondrion] -> L-Malate [mitochondrion] + Succinate [cytoplasm]. malate/succinate mitochondrial shuttle, encoded by PAS_chr1-1_0401.
- L-Malate [mitochondrion] + Succinate [cytoplasm] -> L-Malate [cytoplasm] + Succinate [mitochondrion]. malate/succinate mitochondrial shuttle, encoded by PAS_chr4_0877.
- L-Malate [cytoplasm] + Succinate [mitochondrion] -> L-Malate [mitochondrion] + Succinate [cytoplasm]. malate/succinate mitochondrial shuttle, encoded by PAS_chr4_0877.
- L-Malate [mitochondrion] + Citrate [cytoplasm] -> L-Malate [cytoplasm] + Citrate [mitochondrion]. citrate transport, mitochondrial, encoded by PAS_chr3_0177.
- Phosphoenolpyruvate [cytoplasm] + Citrate [mitochondrion] -> Citrate [cytoplasm] + Phosphoenolpyruvate [mitochondrion]. citrate transport, mitochondrial, encoded by PAS_chr3_0177.
- Citrate [cytoplasm] <-> Citrate [peroxisome]. Citrate transport into peroxisomes via diffusion, no gene assigned.
- Citrate [cytoplasm] + Phosphoenolpyruvate [mitochondrion] -> Phosphoenolpyruvate [cytoplasm] + Citrate [mitochondrion]. citrate transport, mitochondrial, encoded by PAS_chr3_0177.
- L-Malate [cytoplasm] + Citrate [mitochondrion] -> L-Malate [mitochondrion] + Citrate [cytoplasm]. citrate transport, mitochondrial, encoded by PAS_chr3_0177.
- L-Malate [mitochondrion] + Citrate [cytoplasm] -> L-Malate [cytoplasm] + Citrate [mitochondrion]. citrate transport, mitochondrial, encoded by PAS_chr1-4_0420.
- L-Malate [cytoplasm] + Citrate [mitochondrion] -> L-Malate [mitochondrion] + Citrate [cytoplasm]. citrate transport, mitochondrial, encoded by PAS_chr1-4_0420.
- L-Malate [mitochondrion] + Citrate [cytoplasm] -> L-Malate [cytoplasm] + Citrate [mitochondrion]. citrate transport, mitochondrial, encoded by PAS_chr3_0769.
- L-Malate [cytoplasm] + Citrate [mitochondrion] -> L-Malate [mitochondrion] + Citrate [cytoplasm]. citrate transport, mitochondrial, encoded by PAS_chr3_0769.
- Isocitrate [mitochondrion] + Citrate [cytoplasm] -> Isocitrate [cytoplasm] + Citrate [mitochondrion]. citrate transport, mitochondrial, encoded by PAS_chr3_0177.
- Isocitrate [cytoplasm] + Citrate [mitochondrion] -> Isocitrate [mitochondrion] + Citrate [cytoplasm]. citrate transport, mitochondrial, encoded by PAS_chr3_0177.
- Isocitrate [mitochondrion] + Citrate [cytoplasm] -> Isocitrate [cytoplasm] + Citrate [mitochondrion]. citrate transport, mitochondrial, encoded by PAS_chr3_0769.
- Isocitrate [cytoplasm] + Citrate [mitochondrion] -> Isocitrate [mitochondrion] + Citrate [cytoplasm]. citrate transport, mitochondrial, encoded by PAS_chr3_0769.
- L-Malate [cytoplasm] + 2-Oxoglutarate [mitochondrion] -> 2-Oxoglutarate [cytoplasm] + L-Malate [mitochondrion]. alpha-ketoglutarate/malate transporter, encoded by PAS_chr3_0040.
- 2-Oxoglutarate [cytoplasm] + Oxaloglutarate [mitochondrion] -> 2-Oxoglutarate [mitochondrion] + Oxaloglutarate [cytoplasm]. 2-oxodicarboylate transporter, mitochondrial, encoded by PAS_chr3_0040.
- 2-Oxoglutarate [mitochondrion] + Oxaloglutarate [cytoplasm] -> 2-Oxoglutarate [cytoplasm] + Oxaloglutarate [mitochondrion]. 2-oxodicarboylate transporter, mitochondrial, encoded by PAS_chr3_0040.
- 2-Oxoglutarate [cytoplasm] + 2-Oxoadipate [mitochondrion] -> 2-Oxoglutarate [mitochondrion] + 2-Oxoadipate [cytoplasm]. 2-oxoadipate shuttle (cytosol/mitochondria), encoded by PAS_chr3_0040.
- 2-Oxoglutarate [mitochondrion] + 2-Oxoadipate [cytoplasm] -> 2-Oxoglutarate [cytoplasm] + 2-Oxoadipate [mitochondrion]. 2-oxoadipate shuttle (cytosol/mitochondria), encoded by PAS_chr3_0040.
- Phosphate [mitochondrion] + L-Malate [cytoplasm] -> Phosphate [cytoplasm] + L-Malate [mitochondrion]. malate transport, mitochondrial, encoded by PAS_chr1-1_0402.
- Phosphate [mitochondrion] + L-Malate [cytoplasm] -> Phosphate [cytoplasm] + L-Malate [mitochondrion]. malate transport, mitochondrial, encoded by PAS_chr4_0877.
- Phosphate [mitochondrion] + Succinate [cytoplasm] -> Phosphate [cytoplasm] + Succinate [mitochondrion]. succinate transport, mitochondrial, encoded by PAS_chr4_0877.
- Fumarate [mitochondrion] + Succinate [cytoplasm] -> Succinate [mitochondrion] + Fumarate [cytoplasm]. succinate-fumarate transport, mitochondrial, encoded by PAS_chr4_0877.
- Fumarate [mitochondrion] + Succinate [cytoplasm] -> Succinate [mitochondrion] + Fumarate [cytoplasm]. succinate-fumarate transport, mitochondrial, encoded by PAS_chr4_0688.
- Fumarate [mitochondrion] + Succinate [cytoplasm] -> Succinate [mitochondrion] + Fumarate [cytoplasm]. succinate-fumarate transport, mitochondrial, encoded by PAS_chr2-1_0166.
- Indole-3-acetaldehyde [cytoplasm] <-> Indole-3-acetaldehyde [extracellular]. Indoleacetaldehyde transport (extracellular), no gene assigned.
- H+ [extracellular] + Inosine [extracellular] -> H+ [cytoplasm] + Inosine [cytoplasm]. inosine transport in via proton symport, no gene assigned.
- Phosphatidate, yeast-specific [cytoplasm] <-> Phosphatidate, yeast-specific [mitochondrion]. phosphatidate reversible transport, mitochondrial, yeast-specific, no gene assigned.
- Riboflavin [extracellular] + H+ [extracellular] -> H+ [cytoplasm] + Riboflavin [cytoplasm]. riboflavin transport in via proton symport, no gene assigned.
- H+ [extracellular] + Thymidine [extracellular] -> H+ [cytoplasm] + Thymidine [cytoplasm]. thymidine transport in via proton symport, no gene assigned.
- BDOH [cytoplasm] <-> BDOH [extracellular]. (R,R)-butanediol transport, no gene assigned.
- Sulfur [extracellular] -> Sulfur [cytoplasm]. sulfur diffusion, no gene assigned.
- Sulfur [cytoplasm] <-> Sulfur [mitochondrion]. sulfur diffusion, no gene assigned.
- Palmitoyl-CoA [cytoplasm] <-> Palmitoyl-CoA [endoplasmic reticulum]. Palmitoyl-CoA transport, no gene assigned.
- Acetate [endoplasmic reticulum] <-> Acetate [cytoplasm]. Acetate transport into ER, no gene assigned.
- Acetate [cytoplasm] -> Acetate [extracellular]. acetate transporter, encoded by PAS_chr1-1_0418.
- H+ [extracellular] + Acetate [extracellular] -> H+ [cytoplasm] + Acetate [cytoplasm]. acetate reversible transport via proton symport, encoded by PAS_chr3_0606. Closed in the default model.
- Acetate [extracellular] -> Acetate [cytoplasm]. acetate transporter, encoded by PAS_chr1-1_0418.
- Phosphate [endoplasmic reticulum] + H+ [endoplasmic reticulum] <-> H+ [cytoplasm] + Phosphate [cytoplasm]. phosphate ER transport via symport, no gene assigned.
- ATP [cytoplasm] <-> ATP [endoplasmic reticulum]. ATP transport into ER via diffusion, no gene assigned.
- ADP [cytoplasm] <-> ADP [endoplasmic reticulum]. ADP transport into ER via diffusion, no gene assigned.
- phosphatidyl-1D-myo-inositol, yeast-specific [endoplasmic reticulum] <-> phosphatidyl-1D-myo-inositol, yeast-specific [cytoplasm]. Phosphatidylinositol transport into ER, no gene assigned.
- CDP [endoplasmic reticulum] <-> CDP [cytoplasm]. CDP tranport into peroxisomes via diffusion, no gene assigned.
- UDP-glucose [cytoplasm] <-> UDP-glucose [endoplasmic reticulum]. UDP-D-glucose transport to ER, no gene assigned.
- CTP [cytoplasm] <-> CTP [endoplasmic reticulum]. CTP transport into ER via diffusion, no gene assigned.
- ATP [cytoplasm] + ADP [endoplasmic reticulum] <-> ADP [cytoplasm] + ATP [endoplasmic reticulum]. ADP-ATP ER transport, no gene assigned.
- GDP-D-mannose [cytoplasm] <-> GDP-D-mannose [endoplasmic reticulum]. GDP-D-Mannose transport into ER, no gene assigned.
- L-Cystine [endoplasmic reticulum] <-> L-Cystine [cytoplasm]. L-Cystine ER transport, no gene assigned.
- UMP [endoplasmic reticulum] -> UMP [cytoplasm]. UMP transport, no gene assigned.
- acyl carrier protein [extracellular] -> acyl carrier protein [cytoplasm]. acp permease, no gene assigned.
- acyl carrier protein [mitochondrion] <-> acyl carrier protein [cytoplasm]. Acyl carrier protein transport, mitochondrial, no gene assigned.
- Chitosan [extracellular] <-> Chitosan [cytoplasm]. Chitosan permease, no gene assigned.
- Biomass [cytoplasm] -> Biomass [extracellular]. Growth, no gene assigned.
- H+ [cytoplasm] + Phosphate [cytoplasm] <-> Phosphate [Golgi] + H+ [Golgi]. Orthophosphate golgi transport, no gene assigned.
- ATP [cytoplasm] + ADP [Golgi] + H+ [Golgi] <-> H+ [cytoplasm] + ADP [cytoplasm] + ATP [Golgi]. ADP-ATP golgi transport, no gene assigned.
- Nicotinamide [cytoplasm] <-> Nicotinamide [mitochondrion]. Nicotinamine Mitochondrial permease, no gene assigned.
- O-Acetyl-L-homoserine [cytoplasm] <-> O-Acetyl-L-homoserine [mitochondrion]. O-acetyl-L-homoserine mitochondrial permease, no gene assigned.
- L-Homoserine [mitochondrion] <-> L-Homoserine [cytoplasm]. L-homoserine mitochondrial permease, no gene assigned.
- 1-Pyrroline-5-carboxylate [mitochondrion] <-> 1-Pyrroline-5-carboxylate [cytoplasm]. 1-Pyrroline-5-carboxylate transport into mitochondria, no gene assigned.
- Reduced glutathione [mitochondrion] <-> Reduced glutathione [cytoplasm]. Glutathione transport into mitochondria, no gene assigned.
- Reduced glutathione [cytoplasm] <-> Reduced glutathione [endoplasmic reticulum]. gthrd transport into ER, no gene assigned.
- H2O [vacuole] + Reduced glutathione [cytoplasm] + ATP [vacuole] -> Phosphate [vacuole] + H+ [vacuole] + ADP [vacuole] + Reduced glutathione [vacuole]. Reduced glutathione via ABC system (vacuolar), encoded by PAS_chr1-4_0619.
- O-Acetyl-L-serine [cytoplasm] <-> O-Acetyl-L-serine [mitochondrion]. O-acetyl-L-serine mitochondrial permease, no gene assigned.
- N-Acetylornithine [cytoplasm] -> N-Acetylornithine [mitochondrion]. N2-acetyl-L-ornithine mitochondrial permease, no gene assigned. Closed in the default model.
- (S)-Dihydroorotate [cytoplasm] <-> (S)-Dihydroorotate [mitochondrion]. dihydroorotate mitochondrial permease, no gene assigned.
- (S)-2-Acetolactate [mitochondrion] <-> (S)-2-Acetolactate [cytoplasm]. 2-acetolactate mitochondrial permease, no gene assigned.
- Carbamoyl phosphate [cytoplasm] <-> Carbamoyl phosphate [mitochondrion]. carbamoyl phosphate mitochondrial permease, no gene assigned.
- Coproporphyrinogen III [cytoplasm] <-> Coproporphyrinogen III [mitochondrion]. coproporphyrinogen III mitochondrial permease, no gene assigned.
- Homocitrate [cytoplasm] <-> Homocitrate [mitochondrion]. Homocitrate transport into mitochondria, no gene assigned.
- L-Lactaldehyde [cytoplasm] <-> L-Lactaldehyde [mitochondrion]. lactaldehyd mitochondrial permease, no gene assigned.
- L-Kynurenine [cytoplasm] <-> L-Kynurenine [mitochondrion]. L-kynurenine mitochondrial permease, no gene assigned.
- trasn,trans,cis-Geranylgeranyl diphosphate [cytoplasm] <-> trasn,trans,cis-Geranylgeranyl diphosphate [mitochondrion]. trans,trans,cis-Geranylgeranyl diphosphate transport into mitochondria, no gene assigned.
- (R)-2,3-Dihydroxy-3-methylpentanoate [mitochondrion] <-> (R)-2,3-Dihydroxy-3-methylpentanoate [cytoplasm]. (R)-2,3-Dihydroxy-3-methylpentanoate mitochondrial transport, no gene assigned.
- Crotonoyl-CoA [peroxisome] <-> Crotonoyl-CoA [cytoplasm]. Crotonoyl-CoA transport into peroxisomes via diffusion, no gene assigned.
- Dihydroxyacetone [vacuole] <-> Dihydroxyacetone [cytoplasm]. Dihydroxyacetone transport via facilitated diffusion, no gene assigned.
- Dihydroxyacetone [peroxisome] <-> Dihydroxyacetone [cytoplasm]. Dihydroxyacetone peroxisomal transport, no gene assigned.
- GDP [cytoplasm] + GTP [vacuole] <-> GTP [cytoplasm] + GDP [vacuole]. GDP-GTP transport into vacuole, no gene assigned.
- D-Mannose [vacuole] <-> D-Mannose [cytoplasm]. Mannose transport, no gene assigned.
- GTP [cytoplasm] <-> GTP [vacuole]. GTP transport into vacuole via diffusion, no gene assigned.
- D-Mannitol [extracellular] <-> D-Mannitol [cytoplasm]. D-mannitol transport via passive diffusion, no gene assigned.
- Methanol [cytoplasm] <-> Methanol [extracellular]. Methanol extracellular transport, no gene assigned.
- Methanol [cytoplasm] <-> Methanol [peroxisome]. Methanol peroxisomal transport, no gene assigned.
- Oxygen [peroxisome] <-> Oxygen [cytoplasm]. oxygen peroxisomal transport, no gene assigned.
- phosphatidylserine, yeast-specific [cytoplasm] <-> phosphatidylserine, yeast-specific [vacuole]. phosphatidylserine vacuolar transport, yeast-specific, no gene assigned.
- phosphatidylethanolamine, yeast-specific [cytoplasm] <-> phosphatidylethanolamine, yeast-specific [vacuole]. phosphatidylethanolamine vacuolar transport, yeast-specific, no gene assigned.
- L-Arabinitol [extracellular] <-> L-Arabinitol [cytoplasm]. L-arabinitol transport via passive diffusion, no gene assigned.
- Glycerol 3-phosphate [cytoplasm] <-> Glycerol 3-phosphate [mitochondrion]. glycerol-3-phosphate shuttle, no gene assigned.
- phosphatidylserine, yeast-specific [cytoplasm] <-> phosphatidylserine, yeast-specific [mitochondrion]. phosphatidylserine mitochondrial  transport, yeast-specific, no gene assigned.
- phosphatidylethanolamine, yeast-specific [cytoplasm] <-> phosphatidylethanolamine, yeast-specific [mitochondrion]. phosphatidylethanolamine mitochondrial transport, yeast-specific, no gene assigned.
- Glyceraldehyde 3-phosphate [peroxisome] <-> Glyceraldehyde 3-phosphate [cytoplasm]. Glyceraldehyde 3-phosphate peroxisomal transport, no gene assigned.
- Formaldehyde [peroxisome] <-> Formaldehyde [cytoplasm]. formaldehyde peroxisomal transport, no gene assigned.
- D-Xylulose 5-phosphate [cytoplasm] <-> D-Xylulose 5-phosphate [peroxisome]. xylulose-5-phosphate transport, no gene assigned.
- D-Arabitol [cytoplasm] <-> D-Arabitol [extracellular]. D-arabinitol transport via passive diffusion, no gene assigned.
- fab [cytoplasm] -> fab [extracellular]. FAB transport, no gene assigned.
- rol [cytoplasm] -> rol [extracellular]. ROL transport, no gene assigned. Closed in the default model.
- Dihydroxyacetone phosphate [peroxisome] <-> Dihydroxyacetone phosphate [cytoplasm]. Dihydroxyacetone phosphate transport from peroxisomes, no gene assigned.
- Dihydroxyacetone phosphate [cytoplasm] -> Dihydroxyacetone phosphate [vacuole]. Dihydroxyacetone phosphotransferase, no gene assigned.
- tetradecanoate [peroxisome] -> tetradecanoate [cytoplasm]. Tetradecanoate transport out of peroxisome, no gene assigned.
- tetradecenoate [peroxisome] -> tetradecenoate [cytoplasm]. Tetradecenoate transport out of peroxisome, no gene assigned.
- Hexadecanoate [peroxisome] -> Hexadecanoate [cytoplasm]. Hexadecanoate transport out of peroxisome, no gene assigned.
- Hexadecanoate [cytoplasm] <-> hdca [endoplasmic reticulum]. Hexadecanoate transport into ER, no gene assigned.
- Hexadecenoate [peroxisome] -> Hexadecenoate [cytoplasm]. Hexadecenoate transport out of peroxisome, no gene assigned.
- octadecanoate [peroxisome] -> octadecanoate [cytoplasm]. Octadecanoate transport out of peroxisome, no gene assigned.
- octadecenoate [peroxisome] -> octadecenoate [cytoplasm]. Octadecenoate transport out of peroxisome, no gene assigned.
- octadecenoate [cytoplasm] <-> ocdcea [endoplasmic reticulum]. oleate transport into ER, no gene assigned.
- octadecadienoate [peroxisome] -> octadecadienoate [cytoplasm]. Octadecadienoate transport out of peroxisome, no gene assigned.
- (9Z,12Z,15Z)-Octadecatrienoic acid [peroxisome] -> (9Z,12Z,15Z)-Octadecatrienoic acid [cytoplasm]. Octadecadienoate transport out of peroxisome, no gene assigned.
- hexacosanoate [peroxisome] -> hexacosanoate [cytoplasm]. Hexacosanoate transport out of peroxisome, no gene assigned.
- GTP [cytoplasm] <-> GTP [endoplasmic reticulum]. GTP transport into ER, no gene assigned.
- GTP [cytoplasm] <-> GDP [endoplasmic reticulum]. GDP transport into ER, no gene assigned.
- Oxidized glutathione [cytoplasm] <-> Oxidized glutathione [endoplasmic reticulum]. gthox transport into ER, no gene assigned.
- Hexacosanoyl-CoA [cytoplasm] <-> Hexacosanoyl-CoA [endoplasmic reticulum]. hexccoa transport into ER, no gene assigned.
- Ethanolamine phosphate [cytoplasm] <-> ethamp [endoplasmic reticulum]. Ethanolamine phosphate transport into ER, no gene assigned.
- Ceramide-3 (Phytosphingosine:n-C26:0OH) [cytoplasm] <-> Ceramide 3 Phytosphingosinen C260OH C44H89NO5 [endoplasmic reticulum]. Ceramide-3 (Phytosphingosine:n-C26:0OH) transport into ER, no gene assigned.
- 6-(alpha-D-glucosaminyl)-1-phosphatidyl-1D-myo-inositol [cytoplasm] -> 6-(alpha-D-glucosaminyl)-1-phosphatidyl-1D-myo-inositol [endoplasmic reticulum]. GPI-anchor assembly, no gene assigned.
- 5 H+ [mitochondrion] + NADH [mitochondrion] + Ubiquinone-6 [mitochondrion] -> NAD+ [mitochondrion] + Ubiquinol-6 [mitochondrion] + 4 H+ [mitochondrial membrane]. NADH dehydrogenase, mitochondrial, encoded by PAS_chr2-1_0456 and PAS_chr3_0808 and PAS_chr4_0120 and PAS_chr2-2_0366 and PAS_chr2-2_0235 and PAS_chr3_0585 and PAS_chr3_0619 and PAS_chr2-2_0462 and PAS_chr2-1_0359 and PAS_chr1-4_0575 and PAS_chr1-4_0371 and PAS_chr4_0535 and PAS_chr4_0355 and PAS_chr3_1188 and PAS_chr4_0142 and PAS_chr1-4_0039 and PAS_chr1-3_0210 and PAS_chr2-2_0169 and PAS_chr2-2_0035 and PAS_chr1-1_0172 and PAS_chr4_0960 and PAS_chr1-3_0117 and PAS_chr1-1_0124 and PAS_chr1-4_0274 and PAS_chr4_0245 and PAS_chr3_0104 and PAS_chr3_0907 and PAS_chr3_0911 and PAS_chr4_0283 and PAS_chr3_1199.
- H+ [extracellular] + Adenine [extracellular] -> H+ [cytoplasm] + Adenine [cytoplasm]. adenine transport in via proton symport, encoded by PAS_chr1-3_0153.
- H+ [extracellular] + Adenine [extracellular] -> H+ [cytoplasm] + Adenine [cytoplasm]. adenine transport in via proton symport, encoded by PAS_chr4_0514.
- H+ [extracellular] + Adenosine [extracellular] -> H+ [cytoplasm] + Adenosine [cytoplasm]. adenosine transport in via proton symport, encoded by PAS_chr2-1_0257.
- Allantoate [extracellular] -> Allantoate [cytoplasm]. allantoate irreversible uniport, encoded by PAS_chr1-1_0287.
- H+ [extracellular] + S-Adenosyl-L-methionine [extracellular] -> H+ [cytoplasm] + S-Adenosyl-L-methionine [cytoplasm]. S-adenosyl-L-methionine transport in via proton symport, encoded by PAS_chr1-1_0203.
- S-Adenosyl-L-methionine [cytoplasm] -> S-Adenosyl-L-methionine [mitochondrion]. S-Adenosyl-L-methionine reversible transport, mitochondrial, encoded by PAS_chr3_0036.
- S-Adenosyl-L-methionine [mitochondrion] -> S-Adenosyl-L-methionine [cytoplasm]. S-Adenosyl-L-methionine reversible transport, mitochondrial, encoded by PAS_chr3_0036.
- H2O [cytoplasm] + ATP [cytoplasm] -> Phosphate [cytoplasm] + ADP [cytoplasm] + H+ [extracellular]. ATPase, cytosolic, encoded by PAS_chr1-1_0002.
- 3 H+ [cytoplasm] + ADP [Golgi] + Phosphate [Golgi] -> ATP [Golgi] + H2O [Golgi] + 2 H+ [Golgi]. ATP synthase, Golgi Apparatus, encoded by PAS_chr3_0704 and PAS_chr4_0990 and PAS_chr1-1_0195 and PAS_chr3_1236 and PAS_chr2-1_0687 and PAS_c131_0021 and PAS_chr3_1040 and PAS_chr1-3_0066 and PAS_chr2-2_0227 and PAS_chr4_0255 and PAS_chr4_0674 and PAS_chr1-1_0309 and PAS_chr2-1_0246.
- ADP [cytoplasm] + ATP [mitochondrion] -> ATP [cytoplasm] + ADP [mitochondrion]. ADP/ATP transporter, mitochondrial, encoded by PAS_chr4_0210.
- H+ [extracellular] + Biotin [extracellular] -> H+ [cytoplasm] + Biotin [cytoplasm]. Biotin uptake, encoded by PAS_c034_0024.
- H+ [extracellular] + Choline [extracellular] -> H+ [cytoplasm] + Choline [cytoplasm]. choline transport via proton symport, encoded by PAS_chr3_0511.
- H+ [extracellular] + Cytosine [extracellular] -> H+ [cytoplasm] + Cytosine [cytoplasm]. cytosine transport in via proton symport, encoded by PAS_chr1-3_0153.
- H+ [extracellular] + Cytosine [extracellular] -> H+ [cytoplasm] + Cytosine [cytoplasm]. cytosine transport in via proton symport, encoded by PAS_chr4_0514.
- H+ [extracellular] + Cytidine [extracellular] -> H+ [cytoplasm] + Cytidine [cytoplasm]. cytidine transport in via proton symport, encoded by PAS_chr2-1_0257.
- H2O [cytoplasm] + ATP [cytoplasm] + Tetradecenoyl-CoA [cytoplasm] -> H+ [cytoplasm] + Phosphate [cytoplasm] + ADP [cytoplasm] + Tetradecenoyl-CoA [peroxisome]. fatty acid peroxisomal transport via ABC system, encoded by PAS_chr3_0822.
- H2O [cytoplasm] + ATP [cytoplasm] + Tetradecenoyl-CoA [cytoplasm] -> H+ [cytoplasm] + Phosphate [cytoplasm] + ADP [cytoplasm] + Tetradecenoyl-CoA [peroxisome]. fatty acid peroxisomal transport via ABC system, encoded by PAS_chr2-2_0272.
- H2O [cytoplasm] + ATP [cytoplasm] + Hexadecenoyl-CoA [cytoplasm] -> H+ [cytoplasm] + Phosphate [cytoplasm] + ADP [cytoplasm] + Hexadecenoyl-CoA [peroxisome]. fatty acyl-CoA peroxisomal transport via ABC system, encoded by PAS_chr3_0822.
- H2O [cytoplasm] + ATP [cytoplasm] + Hexadecenoyl-CoA [cytoplasm] -> H+ [cytoplasm] + Phosphate [cytoplasm] + ADP [cytoplasm] + Hexadecenoyl-CoA [peroxisome]. fatty acyl-CoA peroxisomal transport via ABC system, encoded by PAS_chr2-2_0272.
- H+ [extracellular] + D-Fructose [extracellular] -> H+ [cytoplasm] + D-Fructose [cytoplasm]. D-fructose transport in via proton symport, encoded by PAS_chr1-4_0570.
- H+ [extracellular] + D-Galactose [extracellular] -> H+ [cytoplasm] + D-Galactose [cytoplasm]. D-galactose transport in via proton symport, encoded by PAS_chr1-4_0570.
- H+ [extracellular] + D-Galactose [extracellular] -> H+ [cytoplasm] + D-Galactose [cytoplasm]. D-galactose transport in via proton symport, encoded by PAS_chr1-1_0028.
- D-Glucose [extracellular] -> D-Glucose [cytoplasm]. glucose transport (uniport), encoded by PAS_chr1-4_0570.
- D-Glucose [extracellular] -> D-Glucose [cytoplasm]. glucose transport (uniport), encoded by PAS_chr1-1_0028.
- Reduced glutathione [extracellular] -> Reduced glutathione [cytoplasm]. glutathione transport, encoded by PAS_chr4_0005.
- H+ [extracellular] + myo-Inositol [extracellular] -> H+ [cytoplasm] + myo-Inositol [cytoplasm]. inositol transport in via proton symport, encoded by PAS_chr2-1_0489.
- H+ [extracellular] + Maltose [extracellular] -> H+ [cytoplasm] + Maltose [cytoplasm]. maltose transport in via proton symport, encoded by PAS_chr4_0011.
- H+ [extracellular] + D-Mannose [extracellular] -> H+ [cytoplasm] + D-Mannose [cytoplasm]. D-mannose transport in via proton symport, encoded by PAS_chr1-4_0570.
- H+ [extracellular] + S-Methyl-L-methionine [extracellular] -> H+ [cytoplasm] + S-Methyl-L-methionine [cytoplasm]. S-methylmethionine permease, encoded by PAS_chr1-1_0203.
- H+ [cytoplasm] + NADH [cytoplasm] + Ubiquinone-6 [mitochondrion] -> NAD+ [cytoplasm] + Ubiquinol-6 [mitochondrion]. NADH dehydrogenase, cytosolic/mitochondrial, encoded by PAS_chr1-4_0299.
- H+ [extracellular] + Sodium [cytoplasm] -> H+ [cytoplasm] + Sodium [extracellular]. sodium proton antiporter (H:NA is 1:1), encoded by PAS_chr3_0409.
- H+ [cytoplasm] + Sodium [extracellular] -> H+ [extracellular] + Sodium [cytoplasm]. sodium proton antiporter (H:NA is 1:1), encoded by PAS_chr3_0409.
- H+ [cytoplasm] + Phosphate [cytoplasm] -> H+ [mitochondrion] + Phosphate [mitochondrion]. phosphate transporter, mitochondrial, encoded by PAS_chr1-4_0615.
- H+ [mitochondrion] + Phosphate [mitochondrion] -> H+ [cytoplasm] + Phosphate [cytoplasm]. phosphate transporter, mitochondrial, encoded by PAS_chr1-4_0615.
- H+ [extracellular] + Thiamine [extracellular] -> H+ [cytoplasm] + Thiamine [cytoplasm]. Thiamine transport in via proton symport, encoded by PAS_chr3_0649.
- H+ [extracellular] + Uracil [extracellular] -> H+ [cytoplasm] + Uracil [cytoplasm]. uracil transport in via proton symport, encoded by PAS_chr3_0022.
- H+ [extracellular] + Uridine [extracellular] -> H+ [cytoplasm] + Uridine [cytoplasm]. uridine transport in via proton symport, encoded by PAS_chr2-1_0257.
- H+ [extracellular] + Uridine [extracellular] -> H+ [cytoplasm] + Uridine [cytoplasm]. uridine transport in via proton symport, encoded by PAS_chr3_0022.
- Ubiquinone-6 [mitochondrion] + (S)-Dihydroorotate [cytoplasm] -> Ubiquinol-6 [mitochondrion] + Orotate [cytoplasm]. dihydoorotic acid (ubiquinone-6), irreversible, encoded by PAS_chr2-2_0021.
- Orotate [cytoplasm] <-> Orotate [mitochondrion]. orotate mitochondrial permease, no gene assigned.
- N,N-bisformyl-dityrosine [cytoplasm] -> N,N-bisformyl-dityrosine [extracellular]. N,N-bisformyl-dityrosine transport (extracellular), encoded by PAS_chr2-2_0065.
- Ammonium [cytoplasm] -> Ammonium [extracellular]. ammonia transport (efflux, cytosol to extracellular), encoded by PAS_chr1-1_0158.
- Sulfite [cytoplasm] -> Sulfite [extracellular]. sulfite transport (efflux, cytosol to extracellular), encoded by PAS_chr2-2_0276.
- H+ [cytoplasm] + Spermine [extracellular] -> H+ [extracellular] + Spermine [cytoplasm]. spermine transport via proton antiport irreversible, encoded by PAS_chr1-4_0194.
- H+ [cytoplasm] + Spermine [extracellular] -> H+ [extracellular] + Spermine [cytoplasm]. spermine transport via proton antiport irreversible, encoded by PAS_chr4_0836.
- H+ [cytoplasm] + Spermine [extracellular] -> H+ [extracellular] + Spermine [cytoplasm]. spermine transport via proton antiport irreversible, encoded by PAS_chr1-4_0090.
- GMP [Golgi] + GDP-D-mannose [cytoplasm] -> GMP [cytoplasm] + GDP-D-mannose [Golgi]. GDP-mannose antiport, encoded by PAS_chr3_0916.
- UDPgalactose [cytoplasm] -> UDPgalactose [Golgi]. UDPgalactose transport (Golgi apparatus), encoded by PAS_chr2-1_0692.
- 2 H+ [cytoplasm] + CTP [cytoplasm] + CMP [mitochondrion] -> 2 H+ [mitochondrion] + CMP [cytoplasm] + CTP [mitochondrion]. CTP/CMP antiport, encoded by PAS_chr1-4_0423.
- Thiamine diphosphate [cytoplasm] -> Thiamine diphosphate [mitochondrion]. Thiamine diphosphate transport, mitochondria, encoded by PAS_chr3_0756.
- H+ [vacuole] + L-Glutamate [vacuole] -> H+ [cytoplasm] + L-Glutamate [cytoplasm]. L-glutamate transport out via proton symport, vacuolar, encoded by PAS_chr2-2_0160.
- H+ [cytoplasm] + L-Glutamate [cytoplasm] -> H+ [extracellular] + L-Glutamate [extracellular]. L-glutamate transport via proton symport, reversible, encoded by PAS_chr4_0287.
- H+ [extracellular] + L-Glutamate [extracellular] -> H+ [cytoplasm] + L-Glutamate [cytoplasm]. L-glutamate transport via proton symport, reversible, encoded by PAS_chr4_0287.
- H+ [cytoplasm] + L-Glutamate [cytoplasm] -> H+ [extracellular] + L-Glutamate [extracellular]. L-glutamate transport via proton symport, reversible, encoded by PAS_chr1-4_0479.
- H+ [extracellular] + L-Glutamate [extracellular] -> H+ [cytoplasm] + L-Glutamate [cytoplasm]. L-glutamate transport via proton symport, reversible, encoded by PAS_chr1-4_0479.
- H+ [cytoplasm] + L-Glutamate [cytoplasm] -> H+ [extracellular] + L-Glutamate [extracellular]. L-glutamate transport via proton symport, reversible, encoded by PAS_chr1-4_0601.
- H+ [extracellular] + L-Glutamate [extracellular] -> H+ [cytoplasm] + L-Glutamate [cytoplasm]. L-glutamate transport via proton symport, reversible, encoded by PAS_chr1-4_0601.
- H+ [cytoplasm] + L-Glutamate [cytoplasm] -> H+ [extracellular] + L-Glutamate [extracellular]. L-glutamate transport via proton symport, reversible, encoded by PAS_chr1-1_0030.
- H+ [extracellular] + L-Glutamate [extracellular] -> H+ [cytoplasm] + L-Glutamate [cytoplasm]. L-glutamate transport via proton symport, reversible, encoded by PAS_chr1-1_0030.
- H+ [cytoplasm] + L-Glutamate [cytoplasm] -> H+ [extracellular] + L-Glutamate [extracellular]. L-glutamate transport via proton symport, reversible, encoded by PAS_chr1-1_0028.
- H+ [extracellular] + L-Glutamate [extracellular] -> H+ [cytoplasm] + L-Glutamate [cytoplasm]. L-glutamate transport via proton symport, reversible, encoded by PAS_chr1-1_0028.
- L-Glutamate [cytoplasm] -> L-Glutamate [mitochondrion]. Glutamate transport (uniporter), mitochondrial, encoded by PAS_chr3_0434.
- L-Glutamate [cytoplasm] + L-Aspartate [mitochondrion] -> L-Glutamate [mitochondrion] + L-Aspartate [cytoplasm]. Aspartate-glutamate transporter, encoded by PAS_chr3_0434.
- H+ [cytoplasm] + L-Aspartate [cytoplasm] -> L-Aspartate [extracellular] + H+ [extracellular]. L-aspartate reversible transport via proton symport, encoded by PAS_chr4_0287.
- L-Aspartate [extracellular] + H+ [extracellular] -> H+ [cytoplasm] + L-Aspartate [cytoplasm]. L-aspartate reversible transport via proton symport, encoded by PAS_chr4_0287.
- H+ [cytoplasm] + L-Aspartate [cytoplasm] -> L-Aspartate [extracellular] + H+ [extracellular]. L-aspartate reversible transport via proton symport, encoded by PAS_chr1-4_0601.
- L-Aspartate [extracellular] + H+ [extracellular] -> H+ [cytoplasm] + L-Aspartate [cytoplasm]. L-aspartate reversible transport via proton symport, encoded by PAS_chr1-4_0601.
- H+ [cytoplasm] + L-Aspartate [cytoplasm] -> L-Aspartate [extracellular] + H+ [extracellular]. L-aspartate reversible transport via proton symport, encoded by PAS_chr1-1_0030.
- L-Aspartate [extracellular] + H+ [extracellular] -> H+ [cytoplasm] + L-Aspartate [cytoplasm]. L-aspartate reversible transport via proton symport, encoded by PAS_chr1-1_0030.
- H+ [cytoplasm] + L-Aspartate [cytoplasm] -> L-Aspartate [extracellular] + H+ [extracellular]. L-aspartate reversible transport via proton symport, encoded by PAS_chr2-1_0649.
- L-Aspartate [extracellular] + H+ [extracellular] -> H+ [cytoplasm] + L-Aspartate [cytoplasm]. L-aspartate reversible transport via proton symport, encoded by PAS_chr2-1_0649.
- L-Glutamate [cytoplasm] + L-Aspartate [mitochondrion] -> L-Glutamate [mitochondrion] + L-Aspartate [cytoplasm]. Aspartate-glutamate transporter, encoded by PAS_chr4_0592.
- H2O [vacuole] + ATP [vacuole] + taurocholic acid [cytoplasm] -> Phosphate [vacuole] + H+ [vacuole] + ADP [vacuole] + taurocholic acid [vacuole]. Taurcholate via ABC system (vacuolar), encoded by PAS_chr1-1_0220.
- UDP-glucose [cytoplasm] + Dolichyl phosphate [cytoplasm] -> UDP [cytoplasm] + Dolichyl beta-D-glucosyl phosphate [endoplasmic reticulum]. UDPglucose:dolichyl-phosphate beta-D-glucosyltransferase, encoded by PAS_chr3_0552.
- NAD+ [cytoplasm] -> NAD+ [mitochondrion]. Mitochondrial NAD+ transporter, involved in the transport of NAD+ into the mitochondria, encoded by PAS_chr2-1_0419.
- NAD+ [mitochondrion] -> NAD+ [cytoplasm]. Mitochondrial NAD+ transporter, involved in the transport of NAD+ into the mitochondria, encoded by PAS_chr2-1_0419.
- NAD+ [cytoplasm] -> NAD+ [mitochondrion]. Mitochondrial NAD+ transporter, involved in the transport of NAD+ into the mitochondria, encoded by PAS_chr3_0099.
- NAD+ [mitochondrion] -> NAD+ [cytoplasm]. Mitochondrial NAD+ transporter, involved in the transport of NAD+ into the mitochondria, encoded by PAS_chr3_0099.
- H2O [cytoplasm] + ATP [cytoplasm] + (9Z,12Z,15Z)-Octadecatrienoyl-CoA [cytoplasm] -> H+ [cytoplasm] + Phosphate [cytoplasm] + ADP [cytoplasm] + (9Z,12Z,15Z)-Octadecatrienoyl-CoA [peroxisome]. peroxisomal transport of (9Z,12Z,15Z)-Octadecatrienoyl-CoA, encoded by PAS_chr3_0822.
- H2O [cytoplasm] + ATP [cytoplasm] + (9Z,12Z,15Z)-Octadecatrienoyl-CoA [cytoplasm] -> H+ [cytoplasm] + Phosphate [cytoplasm] + ADP [cytoplasm] + (9Z,12Z,15Z)-Octadecatrienoyl-CoA [peroxisome]. peroxisomal transport of (9Z,12Z,15Z)-Octadecatrienoyl-CoA, encoded by PAS_chr2-2_0272.
- H2O [cytoplasm] + ATP [cytoplasm] + Tetracosanoyl-CoA [cytoplasm] -> H+ [cytoplasm] + Phosphate [cytoplasm] + ADP [cytoplasm] + Tetracosanoyl-CoA [peroxisome]. peroxisomal transport of tetracosanoyl-CoA, encoded by PAS_chr3_0822.
- H2O [cytoplasm] + ATP [cytoplasm] + Tetracosanoyl-CoA [cytoplasm] -> H+ [cytoplasm] + Phosphate [cytoplasm] + ADP [cytoplasm] + Tetracosanoyl-CoA [peroxisome]. peroxisomal transport of tetracosanoyl-CoA, encoded by PAS_chr2-2_0272.
- H2O [cytoplasm] + ATP [cytoplasm] + Hexacosanoyl-CoA [cytoplasm] -> H+ [cytoplasm] + Phosphate [cytoplasm] + ADP [cytoplasm] + Hexacosanoyl-CoA [peroxisome]. peroxisomal transport of hexacosanoyl-CoA, encoded by PAS_chr3_0822.
- H2O [cytoplasm] + ATP [cytoplasm] + Hexacosanoyl-CoA [cytoplasm] -> H+ [cytoplasm] + Phosphate [cytoplasm] + ADP [cytoplasm] + Hexacosanoyl-CoA [peroxisome]. peroxisomal transport of hexacosanoyl-CoA, encoded by PAS_chr2-2_0272.
- H+ [cytoplasm] + Phosphate [cytoplasm] -> Phosphate [vacuole] + H+ [vacuole]. Inorganic phosphate exchange, diffusion, encoded by PAS_chr3_0495.
- Phosphate [vacuole] + H+ [vacuole] -> H+ [cytoplasm] + Phosphate [cytoplasm]. Inorganic phosphate exchange, diffusion, encoded by PAS_chr3_0495.
- H2O [cytoplasm] + ATP [cytoplasm] + Octadecynoyl-CoA [cytoplasm] -> H+ [cytoplasm] + Phosphate [cytoplasm] + ADP [cytoplasm] + Octadecynoyl-CoA [peroxisome]. fatty acyl-CoA peroxisomal transport via ABC system, encoded by PAS_chr3_0822.
- H2O [cytoplasm] + ATP [cytoplasm] + Octadecynoyl-CoA [cytoplasm] -> H+ [cytoplasm] + Phosphate [cytoplasm] + ADP [cytoplasm] + Octadecynoyl-CoA [peroxisome]. fatty acyl-CoA peroxisomal transport via ABC system, encoded by PAS_chr2-2_0272.
- Allantoin [extracellular] -> Allantoin [cytoplasm]. allantoin irreversible uniport, encoded by PAS_chr1-1_0287.
- Allantoin [extracellular] -> Allantoin [cytoplasm]. allantoin irreversible uniport, encoded by PAS_chr1-1_0354.
- Allantoin [extracellular] -> Allantoin [cytoplasm]. allantoin irreversible uniport, encoded by PAS_chr3_0022.
- ATP [cytoplasm] + AMP [peroxisome] + H+ [peroxisome] -> H+ [cytoplasm] + AMP [cytoplasm] + ATP [peroxisome]. AMP/ATP transporter, peroxisomal, encoded by PAS_chr4_0347.
- ATP [cytoplasm] + AMP [peroxisome] + H+ [peroxisome] -> H+ [cytoplasm] + AMP [cytoplasm] + ATP [peroxisome]. AMP/ATP transporter, peroxisomal, encoded by PAS_chr4_0122.
- Phosphate [mitochondrion] + ADP [mitochondrion] + 4 H+ [mitochondrial membrane] -> H2O [mitochondrion] + 3 H+ [mitochondrion] + ATP [mitochondrion]. ATP synthase, mitochondrial, encoded by PAS_chr3_0576 and PAS_chr3_0460 and PAS_chr1-4_0465 and PAS_chr3_0819 and PAS_chr2-2_0165 and PAS_chr1-1_0315 and PAS_chr1-1_0191 and PAS_chr1-4_0445 and PAS_chr2-1_0751 and PAS_chr3_0059 and PAS_chr4_0892 and PAS_chr2-2_0119 and PAS_chr1-1_0484 and PAS_chr1-4_0445 and PAS_chr2-1_0612.
- 3 H+ [cytoplasm] + Phosphate [vacuole] + ADP [vacuole] -> H2O [vacuole] + 2 H+ [vacuole] + ATP [vacuole]. ATP synthase, vacuole, encoded by PAS_chr3_1093 and PAS_chr3_0704 and PAS_chr4_0990 and PAS_chr1-1_0195 and PAS_chr3_1236 and PAS_c131_0021 and PAS_chr2-1_0687 and PAS_chr3_1040 and PAS_chr2-2_0227 and PAS_chr4_0255 and PAS_chr1-1_0309 and PAS_chr4_0674 and PAS_chr2-1_0246 and PAS_chr1-3_0066.

Subsystem: Transport